One subsystem of 1384484.3 (emmamglass/ProbioticsAndWomensHealth), a genome-scale metabolic model of Adlercreutzia equolifaciens DSM 19450: 4 reactions and 7 genes.
The model file names no subsystems; reactions are grouped by the subsystem or pathway that their identifiers have in BiGG, VMH, KEGG or MetaCyc, so a group may be only a fragment of its pathway.
The model names genes by KEGG entries, such as brk:CWS35_14895. These are probably homologs, not this organism's own genes.

- (4S,7R)-4-Isopropenyl-7-methyl-2-oxo-oxepanone + H2O => (3S)-6-Hydroxy-3-isopropenyl-heptanoate + H+ in the cytosol. 4-isopropenyl-7-methyloxepan-2-one lactonohydrolase (EC 3.1.1.83), encoded by brk:CWS35_14895 or bmec:WJ16_14085 or lmoi:VV02_16325 or kphy:AOZ06_24390 or lmoi:VV02_08280.
- cis-2-Methyl-5-isopropylhexa-2,5-dienoyl-CoA + H2O <=> 3-Hydroxy-2,6-dimethyl-5-methylene-heptanoyl-CoA in the cytosol. cis-2-Methyl-5-isopropylhexa-2,5-dienoyl-CoA hydro-lyase (EC 4.2.1.17), encoded by mphl:MPHLCCUG_01533.
- trans-2-Methyl-5-isopropylhexa-2,5-dienoyl-CoA + H2O <=> 3-Hydroxy-2,6-dimethyl-5-methylene-heptanoyl-CoA in the cytosol. trans-2-Methyl-5-isopropylhexa-2,5-dienoyl-CoA hydro-lyase (EC 4.2.1.17), encoded by mphl:MPHLCCUG_01533.
- Perillaldehyde + H2O + NAD <=> Perillic acid + NADH + 2 H+ in the cytosol. Aldehyde:NAD+ oxidoreductase (EC 1.2.1.3), encoded by aeq:AEQU_0088.

Subsystem: Limonene and pinene degradation